AGORA2 Salmonella enterica subsp enterica serovar Enteritidis str 642046 4 7: Glycolysis/gluconeogenesis
Organism: Salmonella enterica subsp enterica serovar Enteritidis str 642046 4 7
38 reactions and 63 genes.

- H2O + Salicin 6-phosphate => 2-(Hydroxymethyl)phenol + D-Glucose 6-phosphate in the cytosol. 6-phospho-beta-glucosidase (EC 3.2.1.86), encoded by WP_001270471.1 or WP_000078780.1 or WP_001230141.1 or SEEE4647_RS40875.
- D-Glucose 6-phosphate <=> beta-D-glucose 6-phosphate in the cytosol. alpha-D-Glucose 6-phosphate ketol-isomerase (EC 5.3.1.9), encoded by SEEE4647_RS36170 or WP_000790036.1.
- beta-D-glucose 6-phosphate <=> D-Fructose 6-phosphate in the cytosol. beta-D-Glucose 6-phosphate ketol-isomerase (EC 5.3.1.9), encoded by SEEE4647_RS36170 or WP_000790036.1.
- ATP + D-Fructose 6-phosphate => ADP + D-Fructose 1,6-bisphosphate + H+ in the cytosol. Phosphofructokinase (EC 2.7.1.11), encoded by 984219.3.1813_23.peg or 984219.3.446_22.peg.
- D-Fructose 1,6-bisphosphate <=> Dihydroxyacetone phosphate + Glyceraldehyde 3-phosphate in the cytosol. Fructose-Bisphosphate Aldolase (EC 4.1.2.13), encoded by 984219.3.2175_5.peg or 984219.3.2917_4.peg.
- Dihydroxyacetone phosphate <=> Glyceraldehyde 3-phosphate in the cytosol. Triose-Phosphate Isomerase (EC 5.3.1.1), encoded by 984219.3.466_45.peg.
- Glyceraldehyde 3-phosphate + NAD+ + phosphate <=> 3-Phospho-D-glyceroyl phosphate + H+ + NADH in the cytosol. Glyceraldehyde-3-Phosphate Dehydrogenase (EC 1.2.1.12, 1.2.1.59), no gene assigned.
- 3-Phospho-D-glyceroyl phosphate + H2O => 3-Phospho-D-glycerate + H+ + phosphate in the cytosol. Acylphosphatase (EC 3.6.1.7), encoded by SEEE4647_RS26055.
- 3-Phospho-D-glycerate + ATP <=> 3-Phospho-D-glyceroyl phosphate + ADP in the cytosol. Phosphoglycerate Kinase (EC 2.7.2.3), encoded by 984219.3.2174_30.peg.
- 3-Phospho-D-glyceroyl phosphate <=> 2,3-bisphosphonato-D-glycerate(5-) + H+ in the cytosol. Diphosphoglyceromutase (EC 5.4.2.4), encoded by SEEE4647_RS38095 or WP_001103643.1 or SEEE4647_RS37985.
- Glyceraldehyde 3-phosphate + NADP+ + phosphate <=> 3-Phospho-D-glyceroyl phosphate + H+ + NADPH in the cytosol. D-Glyceraldehyde-3-phosphate:NADP+ oxidoreductase(phosphorylating) (EC 1.2.1.13, 1.2.1.59), encoded by 984219.3.2261_12.peg or 984219.3.4628_12.peg.
- D-Glycerate 2-phosphate <=> 3-Phospho-D-glycerate in the cytosol. Phosphoglycerate Mutase (EC 5.4.2.1, 5.4.2.11, 5.4.2.12), encoded by 984219.3.1752_34.peg or 984219.3.4141_33.peg or 984219.3.886_33.peg.
- D-Fructose 1,6-bisphosphate + H2O => D-Fructose 6-phosphate + phosphate in the cytosol. Fructose-Bisphosphatase (EC 3.1.3.11), encoded by 984219.3.2369_8.peg or 984219.3.470_10.peg.
- D-Glucose 6-phosphate <=> D-Fructose 6-phosphate in the cytosol. Glucose-6-Phosphate Isomerase (EC 5.3.1.9), encoded by 984219.3.2567_27.peg.
- D-Glucose 1-phosphate <=> D-Glucose 6-phosphate in the cytosol. Phosphoglucomutase (EC 5.4.2.2, 5.4.2.5, 5.4.2.8), encoded by SEEE4647_RS41230.
- H2O + Salicin 6-phosphate => 2-(Hydroxymethyl)phenol + beta-D-glucose 6-phosphate in the cytosol. Salicin 6 phosphate glucohydrolase (EC 3.2.1.86), encoded by (WP_001230141.1 or SEEE4647_RS40875 or WP_001270471.1 or WP_000078780.1) or (SEEE4647_RS40875 or WP_001230141.1 or WP_001270471.1 or WP_000078780.1).
- Arbutin 6-phosphate + H2O => D-Glucose 6-phosphate + Hydroquinone in the cytosol. Arbutin 6-phosphate glucohydrolase (EC 3.2.1.86), encoded by WP_000078780.1 or WP_001270471.1 or SEEE4647_RS40875 or WP_001230141.1.
- Arbutin 6-phosphate + H2O => beta-D-glucose 6-phosphate + Hydroquinone in the cytosol. Arbutin 6-phosphate glucohydrolase (EC 3.2.1.86), encoded by (WP_001230141.1 or SEEE4647_RS40875 or WP_001270471.1 or WP_000078780.1) or (WP_001230141.1 or SEEE4647_RS40875 or WP_000078780.1 or WP_001270471.1).
- Ethanol + NAD+ <=> Acetaldehyde + H+ + NADH in the cytosol. alcohol dehydrogenase (ethanol) (EC 1.1.1.1, 1.1.1.71), encoded by (WP_000864924.1 or SEEE4647_RS46010 or WP_000152558.1 or SEEE4647_RS25310 or SEEE4647_RS34995 or WP_000645184.1) or (SEEE4647_RS34995 or WP_000864924.1 or SEEE4647_RS46010 or WP_000152558.1 or SEEE4647_RS25310 or WP_000645184.1).
- Acetaldehyde + H2O + NAD+ => Acetate + 2 H+ + NADH in the cytosol. Aldehyde Dehydrogenase (Acetaldehyde, NAD) (EC 1.2.1.3, 1.2.1.5), encoded by WP_000153505.1 or SEEE4647_RS34130 or WP_001097684.1 or WP_000183988.1 or WP_001286397.1.
- Acetate + ATP + CoA => Acetyl-CoA + AMP + Diphosphate in the cytosol. Acetyl Coenzyme A Synthetase (EC 6.2.1.1), encoded by WP_000083871.1 or SEEE4647_RS35915.
- S-Acetyldihydrolipoamide + CoA <=> Acetyl-CoA + dihydrolipoamide in the cytosol. pyruvate dehydrogenase (dihydrolipoamide) reversible (EC 2.3.1.12), encoded by SEEE4647_RS30050.
- dihydrolipoamide + NAD+ => H+ + lipoamide + NADH in the cytosol. pyruvate dehydrogenase (dihydrolipoamide dehydrogenase) (EC 1.8.1.4), encoded by SEEE4647_RS44185 or WP_000972965.1.
- Acetaldehyde + Thiamine diphosphate <=> Hydroxy ethyl Thiamin diphosphate in the cytosol. Thiamin diphosphate carboxylase, encoded by SEEE4647_RS36855 or SEEE4647_RS36855.
- D-Glyceraldehyde + H2O + NAD+ => D-glycerate + 2 H+ + NADH in the cytosol. aldehyde dehydrogenase D glyceraldehyde NAD, encoded by WP_001286397.1 or WP_000183988.1 or WP_001097684.1 or WP_000153505.1 or SEEE4647_RS34130.
- 6-Phospho-beta-D-glucosyl-(1,4)-D-glucose + H2O => D-Glucose 6-phosphate + D-glucose in the cytosol. 6-phospho-beta-glucosidase (EC 3.2.1.86), encoded by (WP_000078780.1 or WP_001270471.1 or SEEE4647_RS40875 or WP_001230141.1) or (SEEE4647_RS40875 or WP_001230141.1 or WP_000078780.1 or WP_001270471.1).
- beta D-glucose <=> D-glucose in the cytosol. aldose 1-epimerase (glucose), reversible (EC 5.1.3.3), encoded by (SEEE4647_RS43525 or WP_001675324.1) or SEEE4647_RS43540.
- ATP + D-glucose => ADP + D-Glucose 6-phosphate + H+ in the cytosol. Hexokinase (D-Glucose:ATP) (EC 2.7.1.1, 2.7.1.2), encoded by WP_000170380.1 or SEEE4647_RS36845.
- D-Glycerate 2-phosphate <=> H2O + Phosphoenolpyruvate in the cytosol. Enolase (EC 4.2.1.11), encoded by 984219.3.3469_3.peg.
- ADP + H+ + Phosphoenolpyruvate => ATP + Pyruvate in the cytosol. Pyruvate Kinase (EC 2.7.1.40), encoded by 984219.3.4672_36.peg or 984219.3.838_36.peg.
- L-lactate + NAD+ <=> H+ + NADH + Pyruvate in the cytosol. L-Lactate Dehydrogenase (EC 1.1.1.27), encoded by SEEE4647_RS32530 or SEEE4647_RS32530.
- ATP + H2O + Pyruvate => AMP + 2 H+ + Phosphoenolpyruvate + phosphate in the cytosol. phosphoenolpyruvate synthase (EC 2.7.9.2), encoded by SEEE4647_RS24780 or WP_000069336.1.
- ATP + D-Fructose 1-phosphate => ADP + D-Fructose 1,6-bisphosphate + H+ in the cytosol. fructose-1-phosphate kinase (EC 2.7.1.56), encoded by (unknown gene and (SEEE4647_RS37500 or WP_000091249.1)) or (SEEE4647_RS43530 or WP_001049364.1).
- D-Glucose 1-phosphate + H2O => D-glucose + phosphate in the cytosol. Glucose-1-phosphatase, irreversible, encoded by WP_000965695.1.
- ATP + D-Glucose 1-phosphate + H+ => ADP alpha-D-glucoside(2-) + Diphosphate in the cytosol. glucose-1-phosphate adenylyltransferase (EC 2.7.7.27), encoded by (SEEE4647_RS31550 or WP_000253995.1) and unknown gene.
- ATP + beta D-glucose => ADP + beta-D-glucose 6-phosphate + H+ in the cytosol. ATPD-glucose 6-phosphotransferase (EC 2.7.1.1), encoded by WP_000170380.1 or SEEE4647_RS36845.
- 3-Phospho-D-erythronate <=> H2O + Phosphoenol-4-deoxy-3-tetrulosonate in the cytosol. 3-Phospho-D-erythronate hydro-lyase, encoded by SEEE4647_RS24475 or WP_001255563.1.
- ATP + D-Tagatose 6-phosphate => ADP + H+ + D-Tagatose 1,6-biphosphate in the cytosol. Phosphofructokinase (EC 2.7.1.11), encoded by ((WP_000091249.1 or SEEE4647_RS37500) and unknown gene) or SEEE4647_RS26565 or (SEEE4647_RS43530 or WP_001049364.1).

Genes: WP_001270471.1, WP_000078780.1, WP_001230141.1, SEEE4647_RS40875, WP_000083871.1, SEEE4647_RS35915, SEEE4647_RS26055, WP_000864924.1, SEEE4647_RS46010, WP_000152558.1, SEEE4647_RS25310, SEEE4647_RS34995, WP_000645184.1, WP_000153505.1, SEEE4647_RS34130, WP_001097684.1, WP_000183988.1, WP_001286397.1, SEEE4647_RS38095, WP_001103643.1, SEEE4647_RS37985, 984219.3.3469_3.peg, 984219.3.2175_5.peg, 984219.3.2917_4.peg, 984219.3.2369_8.peg, 984219.3.470_10.peg, SEEE4647_RS37500, WP_000091249.1, SEEE4647_RS43530, WP_001049364.1, WP_000965695.1, SEEE4647_RS36170, WP_000790036.1, SEEE4647_RS43525, WP_001675324.1, SEEE4647_RS43540, 984219.3.2261_12.peg, 984219.3.4628_12.peg, SEEE4647_RS31550, WP_000253995.1, WP_000170380.1, SEEE4647_RS36845, SEEE4647_RS32530, SEEE4647_RS30050, SEEE4647_RS44185, WP_000972965.1, SEEE4647_RS24475, WP_001255563.1, 984219.3.1813_23.peg, 984219.3.446_22.peg, SEEE4647_RS26565, 984219.3.2567_27.peg, 984219.3.2174_30.peg, 984219.3.1752_34.peg, 984219.3.4141_33.peg, 984219.3.886_33.peg, SEEE4647_RS41230, SEEE4647_RS24780, WP_000069336.1, 984219.3.4672_36.peg, 984219.3.838_36.peg, SEEE4647_RS36855, 984219.3.466_45.peg